Thiamine metabolism in Bifidobacterium parmae
Subsystem of 361854.0 (lanl/friendlyNets), a genome-scale metabolic model of Bifidobacterium parmae. It holds 11 reactions and 5 genes.
The model file names no subsystems; reactions are grouped by the subsystem or pathway that their identifiers have in BiGG, VMH, KEGG or MetaCyc, so a group may be only a fragment of its pathway.

1. 1-Deoxy-D-xylulose-5-phosphate pyruvate-lyase (carboxylating), EC 2.2.1.7
   Pyruvate + H+ + Glyceraldehyde3-phosphate -> CO2 + 1-deoxy-D-xylulose5-phosphate  (cytosol)
   Genes: WP_101622053.1

2. 2-methyl-4-amino-5-hydroxymethylpyrimidine-diphosphate:4-methyl-5-(2-phosphoethyl)-thiazole 2-methyl-4-aminopyridine-5-methenyltransferase, EC 2.5.1.3
   4-Methyl-5--2-phosphoethyl-thiazole + 4-Amino-2-methyl-5-diphosphomethylpyrimidine -> Thiamine phosphate + PPi  (cytosol)
   Genes: WP_101622088.1

3. thiamin monophosphate phosphohydrolase, EC 3.1.3.-, 3.1.3.100, 3.1.3.2
   H2O + Thiamine phosphate -> Phosphate + Thiamin  (cytosol)

4. ATP:thiamine diphosphotransferase, EC 2.7.6.2
   Thiamin + ATP -> TPP + AMP + H+  (cytosol)
   Genes: WP_101622694.1

5. Thiamin hydrolase, EC 3.5.99.2
   H2O + Thiamin -> H+ + Toxopyrimidine + 4-Methyl-5--2-hydroxyethyl-thiazole  (cytosol)

6. ATP:4-amino-5-hydroxymethyl-2-methylpyrimidine 5-phosphotransferase, EC 2.7.1.49
   Toxopyrimidine + ATP -> 4-Amino-5-phosphomethyl-2-methylpyrimidine + ADP + H+  (cytosol)
   Genes: WP_101622087.1

7. ATP:4-amino-2-methyl-5-phosphomethylpyrimidine phosphotransferase, EC 2.7.4.7
   ATP + H+ + 4-Amino-5-phosphomethyl-2-methylpyrimidine -> ADP + 4-Amino-2-methyl-5-diphosphomethylpyrimidine  (cytosol)
   Genes: WP_101622087.1

8. thiamine-phosphate diphosphorylase, EC 2.5.1.3
   2-(2-Carboxy-4-methylthiazol-5-yl)ethyl phosphate + 2 H+ + 4-Amino-2-methyl-5-diphosphomethylpyrimidine -> CO2 + PPi + Thiamine phosphate  (cytosol)
   Genes: WP_101622088.1

9. thiC (gene name), EC 4.1.99.17
   S-Adenosyl-L-methionine + AIR <-> CO + 5'-Deoxyadenosine + Formate + L-Methionine + H+ + 4-Amino-5-phosphomethyl-2-methylpyrimidine  (cytosol)
   Genes: WP_101622088.1

10. rxn02485
   Toxopyrimidine -> AIR  (cytosol)

11. ATP:4-methyl-5-(2-hydroxyethyl)-thiazole 2-phosphotransferase, EC 2.7.1.50
   4-Methyl-5--2-hydroxyethyl-thiazole + ATP -> ADP + H+ + 4-Methyl-5--2-phosphoethyl-thiazole  (cytosol)
   Genes: WP_101622089.1

Genes: WP_101622088.1, WP_101622087.1, WP_101622694.1, WP_101622053.1, WP_101622089.1